One subsystem of Enterobacter-Hormaechei (paromita98/RECONSTRUCTION-OF-GENOME-SCALE-METABOLIC-MODEL), a genome-scale metabolic model of Enterobacter hormaechei: 57 reactions and 13 genes.

reaction | equation | compartment | EC | gene rule | PMID
2,5-dioxopentanoate:NADP+ 5-oxidoreductase | H2O + NADP + 2,5-Dioxopentanoate <=> 2 H+ + 2-Oxoglutarate + NADPH | cytosol | 1.2.1.26 | NZ_CP035385_1_1187028_1185559 or NZ_CP035385_1_2208877_2210373 or NZ_CP035385_1_2261572_2263008 or NZ_CP035385_1_2338195_2339535 or NZ_CP035385_1_2487326_2485905 or NZ_CP035385_1_3870163_3868730 or NZ_CP035385_1_4301117_4299681 or NZ_CP035385_1_4646031_4644496 or NZ_CP035385_1_571692_573056 or NZ_CP035385_1_590638_589175 | -
Formyl-CoA hydrolase | H2O + Formyl-CoA => 2 H+ + CoA + Formate | cytosol | 3.1.2.10 | - | -
Acetaldehyde:NAD+ oxidoreductase | H2O + NAD + Acetaldehyde => 2 H+ + NADH + Acetate | cytosol | 1.2.1.5 | NZ_CP035385_1_1187031_1185580 or NZ_CP035385_1_2208877_2210373 or NZ_CP035385_1_2261572_2263008 or NZ_CP035385_1_2338195_2339535 or NZ_CP035385_1_2487353_2485905 or NZ_CP035385_1_3870163_3868730 or NZ_CP035385_1_4301117_4299681 or NZ_CP035385_1_4646031_4644496 or NZ_CP035385_1_571692_573056 or NZ_CP035385_1_590638_589175 | -
3-aminopropanal:NAD+ oxidoreductase | 2 H+ + NADH + beta-Alanine <=> H2O + NAD + 3-Aminopropanal | cytosol | 1.2.1.19, 1.5.1.35 | NZ_CP035385_1_1187031_1185580 or NZ_CP035385_1_2208877_2210373 or NZ_CP035385_1_2261572_2263008 or NZ_CP035385_1_2487353_2485905 or NZ_CP035385_1_3870163_3868730 or NZ_CP035385_1_4301117_4299681 or NZ_CP035385_1_4646031_4644496 or NZ_CP035385_1_571692_573056 or NZ_CP035385_1_590638_589175 | -
Butanoate:CoA ligase (AMP-forming) | ATP + CoA + Butyrate => PPi + H+ + AMP + Butyryl-CoA | cytosol | 6.2.1.3 | - | -
Palmitate:CoA ligase (AMP-forming) | ATP + CoA + Palmitate => PPi + H+ + AMP + Palmitoyl-CoA | cytosol | 6.2.1.3 | - | -
D-Glyceraldehyde:NAD+ oxidoreductase | H2O + NAD + D-Glyceraldehyde => 2 H+ + NADH + Glycerate | cytosol | 1.2.1.3, 1.1.1.70 | NZ_CP035385_1_1187028_1185559 or NZ_CP035385_1_2208877_2210373 or NZ_CP035385_1_2261572_2263008 or NZ_CP035385_1_2487326_2485905 or NZ_CP035385_1_3870163_3868730 or NZ_CP035385_1_4301117_4299681 or NZ_CP035385_1_4646031_4644496 or NZ_CP035385_1_571692_573056 or NZ_CP035385_1_590638_589175 | -
4-Aminobutyraldehyde:NAD+ oxidoreductase | H2O + NADP + 4-Aminobutanal => 2 H+ + NADPH + GABA | cytosol | 1.2.1.3, 1.1.1.70 | NZ_CP035385_1_1187028_1185559 or NZ_CP035385_1_2208877_2210373 or NZ_CP035385_1_2261572_2263008 or NZ_CP035385_1_2487326_2485905 or NZ_CP035385_1_3870163_3868730 or NZ_CP035385_1_4301117_4299681 or NZ_CP035385_1_4646031_4644496 or NZ_CP035385_1_571692_573056 or NZ_CP035385_1_590638_589175 | -
4-aminobutanal:NAD+ 1-oxidoreductase | H2O + NAD + 4-Aminobutanal => 2 H+ + NADH + GABA | cytosol | 1.2.1.19, 1.5.1.35 | NZ_CP035385_1_1187028_1185559 or NZ_CP035385_1_2208877_2210373 or NZ_CP035385_1_2261572_2263008 or NZ_CP035385_1_2487326_2485905 or NZ_CP035385_1_3870163_3868730 or NZ_CP035385_1_4301117_4299681 or NZ_CP035385_1_4646031_4644496 or NZ_CP035385_1_571692_573056 or NZ_CP035385_1_590638_589175 | -
Indole-3-acetaldehyde:NAD+ oxidoreductase | H2O + NAD + Indoleacetaldehyde <=> 2 H+ + NADH + Indoleacetate | cytosol | 1.2.1.3, 1.1.1.70 | NZ_CP035385_1_1187028_1185559 or NZ_CP035385_1_2208877_2210373 or NZ_CP035385_1_2261572_2263008 or NZ_CP035385_1_2487326_2485905 or NZ_CP035385_1_3870163_3868730 or NZ_CP035385_1_4301117_4299681 or NZ_CP035385_1_4646031_4644496 or NZ_CP035385_1_571692_573056 or NZ_CP035385_1_590638_589175 | -
2-Propyn-1-al:NAD+ oxidoreductase | H2O + NAD + 2-Propyn-1-al <=> 2 H+ + NADH + Propynoate | cytosol | 1.2.1.3, 1.1.1.70 | NZ_CP035385_1_1187028_1185559 or NZ_CP035385_1_2208877_2210373 or NZ_CP035385_1_2261572_2263008 or NZ_CP035385_1_2487326_2485905 or NZ_CP035385_1_3870163_3868730 or NZ_CP035385_1_4301117_4299681 or NZ_CP035385_1_4646031_4644496 or NZ_CP035385_1_571692_573056 or NZ_CP035385_1_590638_589175 | -
D-Glucuronolactone:NAD+ oxidoreductase | 2 H2O + NAD + Glucurone => 3 H+ + NADH + D-Glucarate | cytosol | 1.2.1.3, 1.1.1.70 | NZ_CP035385_1_1187028_1185559 or NZ_CP035385_1_2208877_2210373 or NZ_CP035385_1_2261572_2263008 or NZ_CP035385_1_2487326_2485905 or NZ_CP035385_1_3870163_3868730 or NZ_CP035385_1_4301117_4299681 or NZ_CP035385_1_4646031_4644496 or NZ_CP035385_1_571692_573056 or NZ_CP035385_1_590638_589175 | -
4-Trimethylammoniobutanal:NAD+ 1-oxidoreductase | H2O + NAD + 4-Trimethylammoniobutanal <=> 2 H+ + NADH + gamma-butyrobetaine | cytosol | 1.2.1.47 | NZ_CP035385_1_1187028_1185559 or NZ_CP035385_1_2208877_2210373 or NZ_CP035385_1_2261572_2263008 or NZ_CP035385_1_2487326_2485905 or NZ_CP035385_1_3870163_3868730 or NZ_CP035385_1_4301117_4299681 or NZ_CP035385_1_4646031_4644496 or NZ_CP035385_1_571692_573056 or NZ_CP035385_1_590638_589175 | -
3,4-Dihydroxyphenylacetaldehyde:NAD+ oxidoreductase | H2O + NAD + Protocatechuatealdehyde <=> 2 H+ + NADH + Homoprotocatechuate | cytosol | 1.2.1.29 | NZ_CP035385_1_1187031_1185580 or NZ_CP035385_1_2208877_2210373 or NZ_CP035385_1_2261572_2263008 or NZ_CP035385_1_2338195_2339535 or NZ_CP035385_1_2487353_2485905 or NZ_CP035385_1_3870163_3868730 or NZ_CP035385_1_4301126_4299681 or NZ_CP035385_1_4646031_4644496 or NZ_CP035385_1_571692_573056 or NZ_CP035385_1_590638_589175 | -
(S)-Methylmalonate semialdehyde:NAD+ oxidoreductase | H2O + NAD + 3-Oxo-2-methylpropanoate <=> 2 H+ + NADH + Methylmalonate | cytosol | 1.2.1.3, 1.1.1.70 | NZ_CP035385_1_1187028_1185559 or NZ_CP035385_1_2208877_2210373 or NZ_CP035385_1_2261572_2263008 or NZ_CP035385_1_2487326_2485905 or NZ_CP035385_1_3870163_3868730 or NZ_CP035385_1_4301117_4299681 or NZ_CP035385_1_4646031_4644496 or NZ_CP035385_1_571692_573056 or NZ_CP035385_1_590638_589175 | -
Imidazole acetaldehyde:NAD+ oxidoreductase | H2O + NAD + Imidazole acetaldehyde <=> 2 H+ + NADH + 4-Imidazoleacetate | cytosol | 1.2.1.3, 1.1.1.70 | NZ_CP035385_1_1187028_1185559 or NZ_CP035385_1_2208877_2210373 or NZ_CP035385_1_2261572_2263008 or NZ_CP035385_1_2487326_2485905 or NZ_CP035385_1_3870163_3868730 or NZ_CP035385_1_4301117_4299681 or NZ_CP035385_1_4646031_4644496 or NZ_CP035385_1_571692_573056 or NZ_CP035385_1_590638_589175 | -
3alpha,7alpha-Dihydroxy-5beta-cholestan-26-al:NAD+ oxidoreductase | H2O + NAD + 3alpha,7alpha-Dihydroxy-5beta-cholestan-26-al <=> 2 H+ + NADH + 3alpha,7alpha-Dihydroxy-5beta-cholestanate | cytosol | 1.2.1.3, 1.1.1.70 | NZ_CP035385_1_1187028_1185559 or NZ_CP035385_1_2208877_2210373 or NZ_CP035385_1_2261572_2263008 or NZ_CP035385_1_2487326_2485905 or NZ_CP035385_1_3870163_3868730 or NZ_CP035385_1_4301117_4299681 or NZ_CP035385_1_4646031_4644496 or NZ_CP035385_1_571692_573056 or NZ_CP035385_1_590638_589175 | -
3,4-Dihydroxymandelaldehyde:NAD+ oxidoreductase | H2O + NAD + 3,4-Dihydroxymandelaldehyde <=> 2 H+ + NADH + Dihydroxymandelic acid | cytosol | 1.2.1.5 | NZ_CP035385_1_1187031_1185580 or NZ_CP035385_1_2208877_2210373 or NZ_CP035385_1_2261572_2263008 or NZ_CP035385_1_2338195_2339535 or NZ_CP035385_1_2487353_2485905 or NZ_CP035385_1_3870163_3868730 or NZ_CP035385_1_4301117_4299681 or NZ_CP035385_1_4646031_4644496 or NZ_CP035385_1_571692_573056 or NZ_CP035385_1_590638_589175 | -
3-Methoxy-4-hydroxyphenylglycolaldehyde:NAD+ oxidoreductase | H2O + NAD + 3-Methoxy-4-hydroxyphenylglycolaldehyde <=> 2 H+ + NADH + Vanillylmandelic acid | cytosol | 1.2.1.5 | NZ_CP035385_1_1187031_1185580 or NZ_CP035385_1_2208877_2210373 or NZ_CP035385_1_2261572_2263008 or NZ_CP035385_1_2338195_2339535 or NZ_CP035385_1_2487353_2485905 or NZ_CP035385_1_3870163_3868730 or NZ_CP035385_1_4301117_4299681 or NZ_CP035385_1_4646031_4644496 or NZ_CP035385_1_571692_573056 or NZ_CP035385_1_590638_589175 | -
5-Hydroxyindoleacetaldehyde:NAD+ oxidoreductase | H2O + NAD + 5-Hydroxyindoleacetaldehyde <=> 2 H+ + NADH + 5-Hydroxyindoleacetate | cytosol | 1.2.1.3, 1.1.1.70 | NZ_CP035385_1_1187028_1185559 or NZ_CP035385_1_2208877_2210373 or NZ_CP035385_1_2261572_2263008 or NZ_CP035385_1_2487326_2485905 or NZ_CP035385_1_3870163_3868730 or NZ_CP035385_1_4301117_4299681 or NZ_CP035385_1_4646031_4644496 or NZ_CP035385_1_571692_573056 or NZ_CP035385_1_590638_589175 | -
N4-Acetylaminobutanal:NAD+ oxidoreductase | H2O + NAD + N4-Acetylaminobutanal <=> 2 H+ + NADH + 4-Acetamidobutanoate | cytosol | 1.2.1.3, 1.1.1.70 | NZ_CP035385_1_1187028_1185559 or NZ_CP035385_1_2208877_2210373 or NZ_CP035385_1_2261572_2263008 or NZ_CP035385_1_2487326_2485905 or NZ_CP035385_1_3870163_3868730 or NZ_CP035385_1_4301117_4299681 or NZ_CP035385_1_4646031_4644496 or NZ_CP035385_1_571692_573056 or NZ_CP035385_1_590638_589175 | -
Chloroacetaldehyde:NAD+ oxidoreductase | H2O + NAD + 2-Chloroethanal <=> 2 H+ + NADH + Chloroacetic acid | cytosol | 1.2.1.3, 1.1.1.70 | NZ_CP035385_1_1187028_1185559 or NZ_CP035385_1_2208877_2210373 or NZ_CP035385_1_2261572_2263008 or NZ_CP035385_1_2487326_2485905 or NZ_CP035385_1_3870163_3868730 or NZ_CP035385_1_4301117_4299681 or NZ_CP035385_1_4646031_4644496 or NZ_CP035385_1_571692_573056 or NZ_CP035385_1_590638_589175 | -
Aldehyde:NAD+ oxidoreductase | H2O + NAD + Perillaldehyde <=> 2 H+ + NADH + Perillic acid | cytosol | 1.2.1.3, 1.1.1.70 | NZ_CP035385_1_1187028_1185559 or NZ_CP035385_1_2208877_2210373 or NZ_CP035385_1_2261572_2263008 or NZ_CP035385_1_2487326_2485905 or NZ_CP035385_1_3870163_3868730 or NZ_CP035385_1_4301117_4299681 or NZ_CP035385_1_4646031_4644496 or NZ_CP035385_1_571692_573056 or NZ_CP035385_1_590638_589175 | -
FACOAL140(ISO) | ATP + CoA + fa1 => PPi + AMP + fa1coa | cytosol | 6.2.1.3 | - | -
FACOAL150(anteiso) | ATP + CoA + fa4 => PPi + AMP + fa4coa | cytosol | 6.2.1.3 | - | -
FACOAL150(ISO) | ATP + CoA + fa3 => PPi + AMP + fa3coa | cytosol | 6.2.1.3 | - | -
FACOAL160(ISO) | ATP + CoA + fa6 => PPi + AMP + fa6coa | cytosol | 6.2.1.3 | - | -
FACOAL170(anteiso) | ATP + CoA + fa12 => PPi + AMP + fa12coa | cytosol | 6.2.1.3 | - | -
FACOAL170(ISO) | ATP + CoA + fa11 => PPi + AMP + fa11coa | cytosol | 6.2.1.3 | - | -
acyl-coenzyme A ligase | ATP + CoA + Myristic acid => PPi + H+ + AMP + Myristoyl-CoA | cytosol | 6.2.1.3 | - | -
fatty-acid-CoA ligase (decanoate transport via vectoral Co-A coupling) | ATP [cytosol] + CoA [cytosol] + H+ [extracellular space] + Decanoate [extracellular space] => PPi [cytosol] + 2 H+ [cytosol] + AMP [cytosol] + Decanoyl-CoA [cytosol] | several | 6.2.1.3 | - | -
fatty-acid-CoA ligase (dodecanoate transport via vectoral Co-A coupling) | ATP [cytosol] + CoA [cytosol] + H+ [extracellular space] + ddca [extracellular space] => PPi [cytosol] + 2 H+ [cytosol] + AMP [cytosol] + Lauroyl-CoA [cytosol] | several | 6.2.1.3 | - | -
fatty-acid-CoA ligase (tetradecanoate transport via vectoral Co-A coupling) | ATP [cytosol] + CoA [cytosol] + H+ [extracellular space] + Myristic acid [extracellular space] => PPi [cytosol] + 2 H+ [cytosol] + AMP [cytosol] + Myristoyl-CoA [cytosol] | several | 6.2.1.3 | - | -
fatty-acid-CoA ligase (tetradecenoate transport via vectoral Co-A coupling) | ATP [cytosol] + CoA [cytosol] + H+ [extracellular space] + tetradecenoate [extracellular space] => PPi [cytosol] + H+ [cytosol] + AMP [cytosol] + Tetradecenoyl-CoA [cytosol] | several | 6.2.1.3 | - | -
fatty-acid-CoA ligase (hexadecanoate transport via vectoral Co-A coupling) | ATP [cytosol] + CoA [cytosol] + H+ [extracellular space] + Palmitate [extracellular space] => PPi [cytosol] + 2 H+ [cytosol] + AMP [cytosol] + Palmitoyl-CoA [cytosol] | several | 6.2.1.3 | - | -
fatty-acid-CoA ligase (hexadecenoate transport via vectoral Co-A coupling) | ATP [cytosol] + CoA [cytosol] + H+ [extracellular space] + hexadecenoate [extracellular space] => PPi [cytosol] + H+ [cytosol] + AMP [cytosol] + Hexadecenoyl-CoA [cytosol] | several | 6.2.1.3 | - | -
fatty-acid-CoA ligase (octadecanoate transport via vectoral Co-A coupling) | ATP [cytosol] + CoA [cytosol] + H+ [extracellular space] + ocdca [extracellular space] => PPi [cytosol] + 2 H+ [cytosol] + AMP [cytosol] + strcoa [cytosol] | several | 6.2.1.3 | - | -
fatty-acid-CoA ligase (octadecenoate transport via vectoral Co-A coupling) | ATP [cytosol] + CoA [cytosol] + H+ [extracellular space] + octadecenoate [extracellular space] => PPi [cytosol] + H+ [cytosol] + AMP [cytosol] + Octadecenoyl-CoA [cytosol] | several | 6.2.1.3 | - | -
fatty-acid-CoA ligase (hexanoate transport via vectoral Co-A coupling) | ATP [cytosol] + CoA [cytosol] + H+ [extracellular space] + Hexanoate [extracellular space] => PPi [cytosol] + 2 H+ [cytosol] + AMP [cytosol] + Hexanoyl-CoA [cytosol] | several | 6.2.1.3 | - | -
fatty-acid-CoA ligase (octanoate transport via vectoral Co-A coupling) | ATP [cytosol] + CoA [cytosol] + H+ [extracellular space] + octanoate [extracellular space] => PPi [cytosol] + 2 H+ [cytosol] + AMP [cytosol] + Octanoyl-CoA [cytosol] | several | 6.2.1.3 | - | -
fatty-acid--CoA ligase (octadecynoate) | ATP + CoA + octadecynoate => PPi + AMP + Octadecynoyl-CoA | cytosol | 6.2.1.3 | - | -
acyl-coenzyme A ligase | ATP + CoA + ocdca => PPi + H+ + AMP + strcoa | cytosol | 6.2.1.3 | - | -
acyl-coenzyme A ligase | ATP + CoA + ddca => PPi + H+ + AMP + Lauroyl-CoA | cytosol | 6.2.1.3 | - | -
fatty-acid--CoA ligase (decanoate), peroxisomal | ATP + CoA + Decanoate => PPi + H+ + AMP + Decanoyl-CoA | cytosol | 6.2.1.3 | - | -
1-octanal dehydrogenase (NAD+) | H2O + NAD + octanal <=> 2 H+ + NADH + octanoate | cytosol | 1.2.1.3, 1.1.1.70 | NZ_CP035385_1_1187028_1185559 or NZ_CP035385_1_2208877_2210373 or NZ_CP035385_1_2261572_2263008 or NZ_CP035385_1_2487326_2485905 or NZ_CP035385_1_3870163_3868730 or NZ_CP035385_1_4301117_4299681 or NZ_CP035385_1_4646031_4644496 or NZ_CP035385_1_571692_573056 or NZ_CP035385_1_590638_589175 | -
octanoyl-CoA ligase | ATP + CoA + octanoate => PPi + H+ + AMP + Octanoyl-CoA | cytosol | 6.2.1.3 | - | -
fatty aldehyde dehydrogenase | H2O + NAD + 1-Octanal <=> 2 H+ + NADH + octanoate | cytosol | 1.2.1.3, 1.1.1.70 | NZ_CP035385_1_1187028_1185559 or NZ_CP035385_1_2208877_2210373 or NZ_CP035385_1_2261572_2263008 or NZ_CP035385_1_2487326_2485905 or NZ_CP035385_1_3870163_3868730 or NZ_CP035385_1_4301117_4299681 or NZ_CP035385_1_4646031_4644496 or NZ_CP035385_1_571692_573056 or NZ_CP035385_1_590638_589175 | -
fatty-acid--CoA ligase (Iso-C16:1) | ATP + CoA + Fatty acid (Iso-C16:1) <=> PPi + H+ + AMP + Iso-C16:1 CoA | cytosol | 6.2.1.3 | - | -
fatty-acid--CoA ligase (anteiso-C17:1) | ATP + CoA + Fatty acid (Anteiso-C17:1) <=> PPi + H+ + AMP + Anteiso-C17:1 CoA | cytosol | 6.2.1.3 | - | -
fatty-acid--CoA ligase (Iso-C17:1) | ATP + CoA + Fatty acid (Iso-C17:1) <=> PPi + H+ + AMP + Iso-C17:1 CoA | cytosol | 6.2.1.3 | - | -
fatty-acid--CoA ligase (Iso-C14:0) | ATP + CoA + fa1 => PPi + AMP + Iso-C14:0 CoA | cytosol | 6.2.1.3 | - | -
fatty-acid--CoA ligase (anteiso-C15:0) | ATP + CoA + fa4 => PPi + AMP + Anteiso-C15:0 CoA | cytosol | 6.2.1.3 | - | -
fatty-acid--CoA ligase (Iso-C15:0) | ATP + CoA + fa3 => PPi + AMP + Iso-C15:0 CoA | cytosol | 6.2.1.3 | - | -
fatty-acid--CoA ligase (Iso-C16:0) | ATP + CoA + fa6 => PPi + AMP + Iso-C16:0 CoA | cytosol | 6.2.1.3 | - | -
fatty-acid--CoA ligase (Iso-C17:0) | ATP + CoA + fa11 => PPi + AMP + Iso-C17:0 CoA | cytosol | 6.2.1.3 | - | -
acyl coa transferase (c18:1(c9)) | ATP + CoA + Oleate => PPi + H+ + AMP + cis-octadec-9-enoyl-coa | cytosol | 6.2.1.3 | - | -
3-Butyn-1-al:NAD+ oxidoreductase | H2O + NAD + 3-Butyn-1-al <=> 2 H+ + NADH + 3-Butynoate | cytosol | 1.2.1.3, 1.1.1.70 | NZ_CP035385_1_1187028_1185559 or NZ_CP035385_1_2208877_2210373 or NZ_CP035385_1_2261572_2263008 or NZ_CP035385_1_2487326_2485905 or NZ_CP035385_1_3870163_3868730 or NZ_CP035385_1_4301117_4299681 or NZ_CP035385_1_4646031_4644496 or NZ_CP035385_1_571692_573056 or NZ_CP035385_1_590638_589175 | -

Genes: NZ_CP035385_1_1187028_1185559, NZ_CP035385_1_2208877_2210373, NZ_CP035385_1_2261572_2263008, NZ_CP035385_1_2338195_2339535, NZ_CP035385_1_2487326_2485905, NZ_CP035385_1_3870163_3868730, NZ_CP035385_1_4301117_4299681, NZ_CP035385_1_4646031_4644496, NZ_CP035385_1_571692_573056, NZ_CP035385_1_590638_589175, NZ_CP035385_1_1187031_1185580, NZ_CP035385_1_2487353_2485905, NZ_CP035385_1_4301126_4299681

Subsystem: fatty acid alpha-oxidation II